One subsystem of SRR9220383.asm1 (Gibbons-Lab/2021_microbiome_course_data), a genome-scale metabolic model of an organism or community that the file does not name: 5 reactions and 3 genes.
The model file names no subsystems; reactions are grouped by the subsystem or pathway that their identifiers have in BiGG, VMH, KEGG or MetaCyc, so a group may be only a fragment of its pathway.

1. CELBt2
   Cellobiose [extracellular space] + H+ [extracellular space] -> Cellobiose [cytosol] + H+ [cytosol]
   Genes: k141_21_6

2. GALt2_3
   Beta D-Galactose [extracellular space] + H+ [extracellular space] -> Beta D-Galactose [cytosol] + H+ [cytosol]
   Genes: k141_21_6

3. GLCAt2
   Alpha D-glucose [extracellular space] + H+ [extracellular space] -> Alpha D-glucose [cytosol] + H+ [cytosol]
   Genes: k141_21_6

4. D sorbitol transport in via proton symport
   H+ [extracellular space] + D-Sorbitol [extracellular space] -> H+ [cytosol] + D-Sorbitol [cytosol]
   Genes: k141_15_220 or k141_21_6

5. XANt3
   Uracil [extracellular space] + Xanthine [extracellular space] -> Uracil [cytosol] + Xanthine [cytosol]
   Genes: k141_15_122

Genes: k141_21_6, k141_15_220, k141_15_122

Subsystem: Secondary transporters